# Pentose phosphate pathway - Achromobacter sp. AONIH1
KEGG pathway achr00030
Organism: Achromobacter sp. AONIH1 (Prokaryotes > Bacteria > Betaproteobacteria > Achromobacter)
Derived from the reference map by orthology, which does not show that the pathway is active here.
Class: Metabolism > Carbohydrate metabolism

[Pentose phosphate pathway, non-oxidative phase, fructose-6P => ribose-5P (module M00007, complete in this genome)]
1) D-Fructose 6-phosphate + D-Glyceraldehyde 3-phosphate <=> D-Erythrose 4-phosphate + D-Xylulose 5-phosphate (R01067, EC 2.2.1.1). Catalysed by transketolase: C2U31_27345, C2U31_27350, tkt (C2U31_28400).
2) D-Erythrose 4-phosphate + D-Fructose 6-phosphate <=> Sedoheptulose 7-phosphate + D-Glyceraldehyde 3-phosphate. Sedoheptulose 7-phosphate + D-Glyceraldehyde 3-phosphate <=> D-Erythrose 4-phosphate + D-Fructose 6-phosphate (R08575, EC 2.2.1.2). Catalysed by transaldolase: tal (C2U31_27760).
3) Sedoheptulose 7-phosphate + D-Glyceraldehyde 3-phosphate <=> D-Ribose 5-phosphate + D-Xylulose 5-phosphate (R01641, EC 2.2.1.1). Catalysed by transketolase: C2U31_27345, C2U31_27350, tkt.
4) D-Xylulose 5-phosphate <=> D-Ribulose 5-phosphate. D-Ribulose 5-phosphate <=> D-Xylulose 5-phosphate (R01529, EC 5.1.3.1). Catalysed by ribulose-phosphate 3-epimerase: C2U31_06755.
5) D-Ribulose 5-phosphate <=> D-Ribose 5-phosphate. D-Ribose 5-phosphate <=> D-Ribulose 5-phosphate (R01056, EC 5.3.1.6). Catalysed by ribose 5-phosphate isomerase A: C2U31_15640; ribose 5-phosphate isomerase B: rpiB (C2U31_20165).

[Pentose phosphate pathway (Pentose phosphate cycle) (module M00004, partly present)]
1) beta-D-Glucose 6-phosphate => D-Glucono-1,5-lactone 6-phosphate. Reaction R02736 or R10907. No gene is listed for this step.
2) D-Glucono-1,5-lactone 6-phosphate => 6-Phospho-D-gluconate. D-Glucono-1,5-lactone 6-phosphate + H2O <=> 6-Phospho-D-gluconate (R02035, EC 3.1.1.31). Catalysed by 6-phosphogluconolactonase: C2U31_29655, C2U31_14565.
3) 6-Phospho-D-gluconate => D-Ribulose 5-phosphate. Reaction R01528 or R10221. No gene is listed for this step.
4) D-Ribulose 5-phosphate <=> D-Xylulose 5-phosphate. Reaction R01529 (C2U31_06755), as in step 4 of module M00007.
5) From the product of step 3: D-Ribulose 5-phosphate <=> D-Ribose 5-phosphate. Reaction R01056 (C2U31_15640, rpiB), as in step 5 of module M00007.
6) D-Ribose 5-phosphate + D-Xylulose 5-phosphate <=> Sedoheptulose 7-phosphate + D-Glyceraldehyde 3-phosphate. Reaction R01641 (C2U31_27345, C2U31_27350, tkt), as in step 3 of module M00007.
7) Sedoheptulose 7-phosphate + D-Glyceraldehyde 3-phosphate <=> D-Erythrose 4-phosphate + D-Fructose 6-phosphate. Reaction R08575 (tal), as in step 2 of module M00007.
8) D-Erythrose 4-phosphate + D-Xylulose 5-phosphate <=> D-Fructose 6-phosphate + D-Glyceraldehyde 3-phosphate. Reaction R01067 (C2U31_27345, C2U31_27350, tkt), as in step 1 of module M00007.
9) D-Fructose 6-phosphate <=> alpha-D-Glucose 6-phosphate. alpha-D-Glucose 6-phosphate <=> D-Fructose 6-phosphate (R13199, EC 5.3.1.9). Catalysed by glucose-6-phosphate isomerase: C2U31_26045, C2U31_00240.
10) alpha-D-Glucose 6-phosphate <=> beta-D-Glucose 6-phosphate (R02739, EC 5.3.1.9). Catalysed by glucose-6-phosphate isomerase: C2U31_26045, C2U31_00240.

[Further reactions]
* D-Fructose 1,6-bisphosphate <=> D-Glyceraldehyde 3-phosphate. D-Fructose 1,6-bisphosphate <=> Glycerone phosphate + D-Glyceraldehyde 3-phosphate (R01068, EC 4.1.2.13). Catalysed by fructose-bisphosphate aldolase, class II: C2U31_28125.
* 2-Dehydro-3-deoxy-6-phospho-D-gluconate <=> D-Glyceraldehyde 3-phosphate + Pyruvate (R05605, EC 4.1.2.14). Catalysed by 2-dehydro-3-deoxyphosphogluconate aldolase / (4S)-4-hydroxy-2-oxoglutarate aldolase: C2U31_09545.
* D-Ribose 5-phosphate <=> 5-Phospho-alpha-D-ribose 1-diphosphate. ATP + D-Ribose 5-phosphate <=> AMP + 5-Phospho-alpha-D-ribose 1-diphosphate (R01049, EC 2.7.6.1). Catalysed by ribose-phosphate pyrophosphokinase: C2U31_30175, C2U31_00130.
* 2-Dehydro-3-deoxy-D-gluconate => 2-Dehydro-3-deoxy-6-phospho-D-gluconate. ATP + 2-Dehydro-3-deoxy-D-gluconate <=> ADP + 2-Dehydro-3-deoxy-6-phospho-D-gluconate (R01541, EC 2.7.1.45). Catalysed by 2-dehydro-3-deoxygluconokinase: C2U31_09550.
* D-Xylulose 5-phosphate => D-Glyceraldehyde 3-phosphate. D-Xylulose 5-phosphate + Orthophosphate <=> Acetyl phosphate + D-Glyceraldehyde 3-phosphate + H2O (R01621, EC 4.1.2.9). Catalysed by xylulose-5-phosphate/fructose-6-phosphate phosphoketolase: C2U31_20190.
* D-Fructose 1,6-bisphosphate => D-Fructose 6-phosphate. D-Fructose 1,6-bisphosphate + H2O <=> D-Fructose 6-phosphate + Orthophosphate (R00762, EC 3.1.3.11). Catalysed by fructose-1,6-bisphosphatase I: C2U31_15010.
* alpha-D-Glucose 6-phosphate <=> beta-D-Fructose 6-phosphate (R02740, EC 5.3.1.9). Catalysed by glucose-6-phosphate isomerase: C2U31_26045, C2U31_00240.
* D-Glycerate => 2-Phospho-D-glycerate. D-Glycerate + ATP <=> 2-Phospho-D-glycerate + ADP (R08572, EC 2.7.1.165). Catalysed by glycerate 2-kinase: C2U31_17655.
* D-Glucono-1,5-lactone => D-Gluconic acid. D-Glucono-1,5-lactone + H2O <=> D-Gluconic acid (R01519, EC 3.1.1.17). Catalysed by gluconolactonase: C2U31_12180.
* alpha-D-Ribose 1-phosphate <=> D-Ribose 5-phosphate (R01057, EC 5.4.2.2). Catalysed by phosphomannomutase / phosphoglucomutase: C2U31_26050, C2U31_00235.
* D-Ribose 1,5-bisphosphate => 5-Phospho-alpha-D-ribose 1-diphosphate. D-Ribose 1,5-bisphosphate + ATP <=> 5-Phospho-alpha-D-ribose 1-diphosphate + ADP (R06836, EC 2.7.4.23). Catalysed by ribose 1,5-bisphosphokinase: C2U31_28200.

[Modules complete in this genome]
* PRPP biosynthesis, ribose-5P => PRPP (M00005)
* Pentose phosphate pathway, non-oxidative phase, fructose-6P => ribose-5P (M00007)
